Organism: Saccharomyces cerevisiae S288C
Source: YMDB

Reactions of these enzymes among the pathway's metabolites
1. PA(12:0/18:0) + Hydrogen Ion + Cytidine triphosphate => Pyrophosphate + CDP-DG(12:0/18:0); enzyme: Phosphatidate cytidylyltransferase (CDS1), Phosphatidate cytidylyltransferase, mitochondrial (TAM41)
2. CDP-DG(12:0/18:0) + Glycerol 3-phosphate => PGP(12:0/18:0) + Hydrogen Ion + Cytidine monophosphate; enzyme: CDP-diacylglycerol--glycerol-3-phosphate 3-phosphatidyltransferase (PGS1)
3. PGP(12:0/18:0) + Water => Phosphate + PG(12:0/18:0); enzyme: Phosphatidylglycerophosphatase GEP4, mitochondrial (GEP4)
4. PG(12:0/18:0) + CDP-DG(18:0/20:1(11Z)) => Cytidine monophosphate + Hydrogen Ion + CL(12:0/18:0/18:0/20:1(11Z)); enzyme: Cardiolipin synthase (CRD1)
5. CL(12:0/18:0/18:0/20:1(11Z)) => 1-MLCL(0:0/12:0/18:0/18:0); enzyme: Cld1p (N1P9W4)
6. 2-MLCL(12:0/18:0/18:0/0:0) => CL(12:0/18:0/18:0/20:1(11Z)); enzyme: Taz1p (N1NWI7)

Proteins
Probable 1-acyl-sn-glycerol-3-phosphate acyltransferase (SLC1, YDL052C, P33333); Glycerol-3-phosphate O-acyltransferase 1 (GPT1, YBL011W, P32784); Glycerol-3-phosphate O-acyltransferase 2 (GPT2, YKR067W, P36148); Lysophospholipid acyltransferase (ALE1, YOR175C, Q08548); CDP-diacylglycerol--glycerol-3-phosphate 3-phosphatidyltransferase (PGS1, YCL004W, P25578); Phosphatidate cytidylyltransferase (CDS1, YBR029C, P38221); Cardiolipin synthase (CRD1, YDL142C, Q07560); Lipase 5 (TGL5, YOR081C, Q12043); Lipase 4 (TGL4, YKR089C, P36165); Phosphatidylglycerophosphatase GEP4, mitochondrial (GEP4, YHR100C, P38812); Taz1p (N1NWI7); Cld1p (N1P9W4); Mitochondrial distribution and morphology protein 35 (MDM35, YKL053C-A, O60200); Mitochondrial distribution and morphology protein 10 (MDM10, YAL010C, P18409); Maintenance of mitochondrial morphology protein 1 (MMM1, YLL006W, P41800); Mitochondrial distribution and morphology protein 34 (MDM34, YGL219C, P53083); Phosphatidate cytidylyltransferase, mitochondrial (TAM41, YGR046W, P53230); Protein UPS1, mitochondrial (UPS1, YLR193C, Q05776); Lysophosphatidic acid:oleoyl-CoA acyltransferase 1 (LOA1, YPR139C, Q06508); Mitochondrial distribution and morphology protein 12 (MDM12, YOL009C, Q92328)

Metabolites
Coenzyme A; Glycerol 3-phosphate; Pyrophosphate; LPA(16:0/0:0); Cytidine triphosphate; Palmityl-CoA; Dihydroxyacetone phosphate; Cytidine monophosphate; NADPH; NADP; hexadec-2-enoyl-CoA; palmitoyl-CoA; hydron; water; phosphate; PA(16:0/16:1(9Z)); CL(12:0/18:0/18:0/20:1(11Z)); 1-MLCL(0:0/12:0/18:0/18:0); 2-MLCL(12:0/18:0/18:0/0:0); CDP-DG(12:0/18:0); CDP-DG(18:0/20:1(11Z)); PA(12:0/18:0); PGP(12:0/18:0); PG(12:0/18:0); Glycerone phosphate

Pathway: Cardiolipin Biosynthesis CL(12:0/18:0/18:0/20:1(11Z)) (PW007909)